# Biosynthesis of nucleotide sugars - Struthio camelus australis (South African ostrich)
KEGG pathway scam01250
Organism: Struthio camelus australis (South African ostrich) (Eukaryotes > Animals > Birds > Palaeognathae)
Genes are placed on KEGG's reference pathway by orthology. The organism may not use every step.
Class: Pathway map

CMP-Neu5Ac/Neu5Gc biosynthesis, animals, UDP-GlcNAc => CMP-Neu5Ac => CMP-Neu5Gc (module M00955, complete in this genome):
Step 1: UDP-N-acetyl-alpha-D-glucosamine => N-Acetyl-D-mannosamine. UDP-N-acetyl-alpha-D-glucosamine + H2O <=> N-Acetyl-D-mannosamine + UDP (R00414, EC 3.2.1.183). Catalysed by bifunctional UDP-N-acetylglucosamine 2-epimerase / N-acetylmannosamine kinase: GNE (104151901).
Step 2: N-Acetyl-D-mannosamine => N-Acetyl-D-mannosamine 6-phosphate. ATP + N-Acetyl-D-mannosamine <=> ADP + N-Acetyl-D-mannosamine 6-phosphate (R02705, EC 2.7.1.60). Catalysed by bifunctional UDP-N-acetylglucosamine 2-epimerase / N-acetylmannosamine kinase: GNE.
Step 3: N-Acetyl-D-mannosamine 6-phosphate => N-Acetylneuraminate 9-phosphate. N-Acetylneuraminate 9-phosphate + Orthophosphate <=> N-Acetyl-D-mannosamine 6-phosphate + Phosphoenolpyruvate + H2O (R04435, EC 2.5.1.56, 2.5.1.57). Catalysed by sialic acid synthase: NANS (104151902).
Step 4: N-Acetylneuraminate 9-phosphate => N-Acetylneuraminate. N-Acetylneuraminate 9-phosphate + H2O <=> N-Acetylneuraminate + Orthophosphate (R01805, EC 3.1.3.29). Catalysed by N-acylneuraminate-9-phosphatase: NANP (104151676).
Step 5: N-Acetylneuraminate <=> CMP-N-acetylneuraminate. CTP + N-Acetylneuraminate <=> Diphosphate + CMP-N-acetylneuraminate (R01117, EC 2.7.7.43). Catalysed by N-acylneuraminate/3-deoxy-D-glycero-D-galacto-nononate cytidylyltransferase: CMAS (104154120).
Step 6: CMP-N-acetylneuraminate <=> CMP-N-glycoloylneuraminate. Reaction R01115. No gene is listed for this step.

UDP-GlcNAc biosynthesis, eukaryotes, Fru-6P => UDP-GlcNAc (module M00892, complete in this genome):
Step 1: D-Fructose 6-phosphate => D-Glucosamine 6-phosphate. L-Glutamine + D-Fructose 6-phosphate <=> L-Glutamate + D-Glucosamine 6-phosphate (R00768, EC 2.6.1.16). Catalysed by glutamine---fructose-6-phosphate transaminase (isomerizing): GFPT1 (104140556), GFPT2 (104142585).
Step 2: D-Glucosamine 6-phosphate => N-Acetyl-D-glucosamine 6-phosphate. Acetyl-CoA + D-Glucosamine 6-phosphate <=> CoA + N-Acetyl-D-glucosamine 6-phosphate (R02058, EC 2.3.1.4). Catalysed by glucosamine-phosphate N-acetyltransferase: GNPNAT1 (104145423).
Step 3: N-Acetyl-D-glucosamine 6-phosphate <=> N-Acetyl-alpha-D-glucosamine 1-phosphate (R08193, EC 5.4.2.3). Catalysed by phosphoacetylglucosamine mutase: PGM3 (104139896).
Step 4: N-Acetyl-alpha-D-glucosamine 1-phosphate => UDP-N-acetyl-alpha-D-glucosamine. UTP + N-Acetyl-alpha-D-glucosamine 1-phosphate <=> Diphosphate + UDP-N-acetyl-alpha-D-glucosamine (R00416, EC 2.7.7.23). Catalysed by UDP-N-acetylglucosamine/UDP-N-acetylgalactosamine diphosphorylase: UAP1L1 (104139734), UAP1 (104140830).

UDP-Glc biosynthesis, Glc => UDP-Glc (module M00549, complete in this genome):
Step 1: alpha-D-Glucose => alpha-D-Glucose 6-phosphate. ATP + alpha-D-Glucose <=> ADP + alpha-D-Glucose 6-phosphate (R01786, EC 2.7.1.1, 2.7.1.2). Catalysed by hexokinase: HK2 (104140560), HK1 (104144614), HKDC1 (104144624); glucokinase: GCK (104148918).
Step 2: alpha-D-Glucose 6-phosphate => D-Glucose 1-phosphate. D-Glucose 1-phosphate <=> alpha-D-Glucose 6-phosphate (R00959, EC 5.4.2.2). Catalysed by phosphoglucomutase: PGM1 (104153063); phosphoglucomutase / phosphopentomutase: PGM2 (104143072).
Step 3: D-Glucose 1-phosphate => UDP-glucose. UTP + D-Glucose 1-phosphate <=> Diphosphate + UDP-glucose (R00289, EC 2.7.7.9). Catalysed by UTP--glucose-1-phosphate uridylyltransferase: UGP2 (104151851).

GDP-Man biosynthesis, Man => GDP-Man (module M01015, complete in this genome):
Step 1: D-Mannose => D-Mannose 6-phosphate. ATP + D-Mannose <=> ADP + D-Mannose 6-phosphate (R01326, EC 2.7.1.1). Catalysed by hexokinase: HK2, HK1, HKDC1.
Step 2: D-Mannose 6-phosphate <=> D-Mannose 1-phosphate (R01818, EC 5.4.2.8). Catalysed by phosphomannomutase: PMM1 (104137907), PMM2 (104149774).
Step 3: D-Mannose 1-phosphate => GDP-mannose. GTP + D-Mannose 1-phosphate <=> Diphosphate + GDP-mannose (R00885, EC 2.7.7.13). Catalysed by mannose-1-phosphate guanylyltransferase: GMPPB (104147865).

GDP-L-Fuc biosynthesis, GDP-Man => GDP-L-Fuc (module M01016, complete in this genome):
Step 1: GDP-mannose => GDP-4-dehydro-6-deoxy-D-mannose. GDP-mannose <=> GDP-4-dehydro-6-deoxy-D-mannose + H2O (R00888, EC 4.2.1.47). Catalysed by GDPmannose 4,6-dehydratase: GMDS (104146152).
Step 2: GDP-4-dehydro-6-deoxy-D-mannose => GDP-L-fucose. GDP-L-fucose + NADP+ <=> GDP-4-dehydro-6-deoxy-D-mannose + NADPH + H+ (R05692, EC 1.1.1.271). Catalysed by GDP-L-fucose synthase: TSTA3 (104142513).

UDP-Xyl/L-Ara biosynthesis, UDP-Glc => UDP-Xyl => UDP-L-Ala (module M00997, partly present):
Step 1: UDP-glucose => UDP-glucuronate. UDP-glucose + H2O + 2 NAD+ <=> UDP-glucuronate + 2 NADH + 2 H+ (R00286, EC 1.1.1.22). Catalysed by UDPglucose 6-dehydrogenase: UGDH (104143085), 104150474.
Step 2: UDP-glucuronate => UDP-D-xylose. UDP-glucuronate <=> UDP-D-xylose + CO2 (R01384, EC 4.1.1.35). Catalysed by UDP-glucuronate decarboxylase: UXS1 (104143356).
Step 3: UDP-D-xylose <=> UDP-L-arabinose. Reaction R01473. No gene is listed for this step.

Further reactions:
  dTDP-glucose => dTDP-4-oxo-6-deoxy-D-glucose. dTDP-glucose <=> dTDP-4-oxo-6-deoxy-D-glucose + H2O (R06513, EC 4.2.1.46). Catalysed by dTDP-glucose 4,6-dehydratase: TGDS (104139296).
  D-Fructose 6-phosphate <=> D-Mannose 6-phosphate. D-Mannose 6-phosphate <=> D-Fructose 6-phosphate (R00772, EC 5.3.1.8). Catalysed by mannose-6-phosphate isomerase: MPI (104143372).
  N-Acetyl-alpha-D-galactosamine 1-phosphate => UDP-N-acetyl-D-galactosamine. UTP + N-Acetyl-alpha-D-galactosamine 1-phosphate <=> Diphosphate + UDP-N-acetyl-D-galactosamine (R10183, EC 2.7.7.83). Catalysed by UDP-N-acetylglucosamine/UDP-N-acetylgalactosamine diphosphorylase: UAP1L1, UAP1.
  D-Mannose 6-phosphate => 3-Deoxy-D-glycero-D-galacto-non-2-ulopyranosonate 9-phosphate. Phosphoenolpyruvate + D-Mannose 6-phosphate + H2O <=> 3-Deoxy-D-glycero-D-galacto-non-2-ulopyranosonate 9-phosphate + Orthophosphate (R11439, EC 2.5.1.132). Catalysed by sialic acid synthase: NANS.
  3-Deoxy-D-glycero-D-galacto-non-2-ulopyranosonate => CMP-3-deoxy-D-glycero-D-galacto-non-2-ulopyranosonate. CTP + 3-Deoxy-D-glycero-D-galacto-non-2-ulopyranosonate <=> Diphosphate + CMP-3-deoxy-D-glycero-D-galacto-non-2-ulopyranosonate (R11441, EC 2.7.7.92). Catalysed by N-acylneuraminate/3-deoxy-D-glycero-D-galacto-nononate cytidylyltransferase: CMAS.
  alpha-D-Galactose => alpha-D-Galactose 1-phosphate. ATP + alpha-D-Galactose <=> ADP + alpha-D-Galactose 1-phosphate (R01092, EC 2.7.1.6). Catalysed by galactokinase: GALK1 (104138593).
  UDP-glucose <=> UDP-alpha-D-galactose (R00291, EC 5.1.3.2). Catalysed by UDP-glucose 4-epimerase: GALE (104139851).
  alpha-D-Glucose 6-phosphate <=> D-Fructose 6-phosphate (R13199, EC 5.3.1.9). Catalysed by glucose-6-phosphate isomerase: GPI (104146432).
  D-Fructose => D-Fructose 6-phosphate. ATP + D-Fructose <=> ADP + D-Fructose 6-phosphate (R00760, EC 2.7.1.1). Catalysed by hexokinase: HK2, HK1, HKDC1.
  D-Glucosamine => D-Glucosamine 6-phosphate. ATP + D-Glucosamine <=> ADP + D-Glucosamine 6-phosphate (R01961, EC 2.7.1.1). Catalysed by hexokinase: HK2, HK1, HKDC1.
  N-Acetyl-D-galactosamine => N-Acetyl-alpha-D-galactosamine 1-phosphate. N-Acetyl-D-galactosamine + ATP <=> N-Acetyl-alpha-D-galactosamine 1-phosphate + ADP (R08967, EC 2.7.1.157). Catalysed by N-acetylgalactosamine kinase: GALK2 (104148254).

Modules complete in this genome:
  UDP-Glc biosynthesis, Glc => UDP-Glc (M00549)
  UDP-GlcNAc biosynthesis, eukaryotes, Fru-6P => UDP-GlcNAc (M00892)
  CMP-Neu5Ac/Neu5Gc biosynthesis, animals, UDP-GlcNAc => CMP-Neu5Ac => CMP-Neu5Gc (M00955)
  GDP-L-Fuc biosynthesis, GDP-Man => GDP-L-Fuc (M01016)
  GDP-Man biosynthesis, Man => GDP-Man (M01015)
  GDP-Man biosynthesis, Fru-6P => GDP-Man (M01000)
